A KEGG organism pathway
Organism: Xanthomonas oryzae pv. oryzae MAFF 311018 (Prokaryotes > Bacteria > other Gammaproteobacteria > Xanthomonas)
Derived from the reference map by orthology, which does not show that the pathway is active here.

Reaction sequence 1
1) Pimeloyl-[acyl-carrier protein] => 8-Amino-7-oxononanoate. Pimeloyl-[acyl-carrier protein] + L-Alanine <=> 8-Amino-7-oxononanoate + Acyl-carrier protein + CO2 (R10124, EC 2.3.1.47). Catalysed by 8-amino-7-oxononanoate synthase: XOO0420.
2) New starting compound: Pimeloyl-CoA => 8-Amino-7-oxononanoate. Pimeloyl-CoA + L-Alanine <=> 8-Amino-7-oxononanoate + CoA + CO2 (R03210, EC 2.3.1.47). Catalysed by 8-amino-7-oxononanoate synthase: XOO0420.
3) 8-Amino-7-oxononanoate => 7,8-Diaminononanoate. S-Adenosyl-L-methionine + 8-Amino-7-oxononanoate <=> S-Adenosyl-4-methylthio-2-oxobutanoate + 7,8-Diaminononanoate (R03231, EC 2.6.1.62). Catalysed by adenosylmethionine---8-amino-7-oxononanoate aminotransferase: XOO1690.
4) 7,8-Diaminononanoate => Dethiobiotin. ATP + 7,8-Diaminononanoate + CO2 <=> ADP + Orthophosphate + Dethiobiotin (R03182, EC 6.3.3.3). Catalysed by dethiobiotin synthetase: XOO0697.
5) Dethiobiotin => Biotin. Dethiobiotin + Sulfur donor + 2 S-Adenosyl-L-methionine + 2 e- + 2 H+ <=> Biotin + 2 L-Methionine + 2 5'-Deoxyadenosine (R01078, EC 2.8.1.6). Catalysed by biotin synthase: XOO0419.

Reaction sequence 2 (genes listed for only part of it)
1) Malonyl-[acyl-carrier protein] => Malonyl-[acp] methyl ester. S-Adenosyl-L-methionine + Malonyl-[acyl-carrier protein] <=> S-Adenosyl-L-homocysteine + Malonyl-[acp] methyl ester (R09543, EC 2.1.1.197). Catalysed by malonyl-CoA O-methyltransferase: XOO0213, XOO2838.
2) Malonyl-[acp] methyl ester => 3-Ketoglutaryl-[acp] methyl ester. Malonyl-[acp] methyl ester + Malonyl-[acyl-carrier protein] <=> 3-Ketoglutaryl-[acp] methyl ester + CO2 + Acyl-carrier protein (R10115, EC 2.3.1.179, 2.3.1.41). Catalysed by 3-oxoacyl-[acyl-carrier-protein] synthase I: XOO0427, XOO0691; 3-oxoacyl-[acyl-carrier-protein] synthase II: XOO0808.
3) 3-Ketoglutaryl-[acp] methyl ester => 3-Hydroxyglutaryl-[acp] methyl ester. 3-Ketoglutaryl-[acp] methyl ester + NADPH + H+ <=> 3-Hydroxyglutaryl-[acp] methyl ester + NADP+ (R10116, EC 1.1.1.100). Catalysed by 3-oxoacyl-[acyl-carrier protein] reductase: XOO0422, XOO0214, XOO0806.
4) 3-Hydroxyglutaryl-[acp] methyl ester => Enoylglutaryl-[acp] methyl ester. 3-Hydroxyglutaryl-[acp] methyl ester <=> Enoylglutaryl-[acp] methyl ester + H2O (R10117, EC 4.2.1.59). Catalysed by 3-hydroxyacyl-[acyl-carrier-protein] dehydratase: XOO1856.
5) Enoylglutaryl-[acp] methyl ester => Glutaryl-[acp] methyl ester. Reaction R10118. No gene is listed for this step.
6) Glutaryl-[acp] methyl ester => 3-Ketopimeloyl-[acp] methyl ester. Glutaryl-[acp] methyl ester + Malonyl-[acyl-carrier protein] <=> 3-Ketopimeloyl-[acp] methyl ester + CO2 + Acyl-carrier protein (R10119, EC 2.3.1.179, 2.3.1.41). Catalysed by 3-oxoacyl-[acyl-carrier-protein] synthase I: XOO0427, XOO0691; 3-oxoacyl-[acyl-carrier-protein] synthase II: XOO0808.
7) 3-Ketopimeloyl-[acp] methyl ester => 3-Hydroxypimeloyl-[acp] methyl ester. 3-Ketopimeloyl-[acp] methyl ester + NADPH + H+ <=> 3-Hydroxypimeloyl-[acp] methyl ester + NADP+ (R10120, EC 1.1.1.100). Catalysed by 3-oxoacyl-[acyl-carrier protein] reductase: XOO0422, XOO0214, XOO0806.
8) 3-Hydroxypimeloyl-[acp] methyl ester => Enoylpimeloyl-[acp] methyl ester. 3-Hydroxypimeloyl-[acp] methyl ester <=> Enoylpimeloyl-[acp] methyl ester + H2O (R10121, EC 4.2.1.59). Catalysed by 3-hydroxyacyl-[acyl-carrier-protein] dehydratase: XOO1856.
9) Enoylpimeloyl-[acp] methyl ester => Pimeloyl-[acyl-carrier protein] methyl ester. Reaction R10122. No gene is listed for this step.
10) Pimeloyl-[acyl-carrier protein] methyl ester => Pimeloyl-[acyl-carrier protein]. Pimeloyl-[acyl-carrier protein] methyl ester + H2O <=> Pimeloyl-[acyl-carrier protein] + Methanol (R09725, EC 3.1.1.85). Catalysed by pimeloyl-[acyl-carrier protein] methyl ester esterase: XOO0215.

Further reactions
- 8-Amino-7-(carboxyamino)nonanoate => Dethiobiotin. 8-Amino-7-(carboxyamino)nonanoate + ATP <=> Dethiobiotin + ADP + Orthophosphate (R12934, EC 6.3.3.3). Catalysed by dethiobiotin synthetase: XOO0697.
- Biotin => Biotinyl-5'-AMP. ATP + Biotin <=> Diphosphate + Biotinyl-5'-AMP (R01074, EC 6.3.4.15). Catalysed by BirA family transcriptional regulator, biotin operon repressor / biotin---[acetyl-CoA-carboxylase] ligase: XOO0390.
- Biotinyl-5'-AMP => Holo-[carboxylase]. Biotinyl-5'-AMP + Apo-[carboxylase] <=> AMP + Holo-[carboxylase] (R05145, EC 6.3.4.15). Catalysed by BirA family transcriptional regulator, biotin operon repressor / biotin---[acetyl-CoA-carboxylase] ligase: XOO0390.

Compounds on the reference map, across all species
L-Lysine; Urea; Biotin; 7,8-Diaminononanoate; Pimeloyl-CoA; 8-Amino-7-oxononanoate; Malonyl-[acyl-carrier protein]; Biotinyl-CoA; Dethiobiotin; Pimelate; Biocytin; Biotinyl-5'-AMP; Holo-[carboxylase]; Malonyl-[acp] methyl ester; Pimeloyl-[acyl-carrier protein]; Pimeloyl-[acyl-carrier protein] methyl ester; 3-Ketoglutaryl-[acp] methyl ester; 3-Hydroxyglutaryl-[acp] methyl ester; Enoylglutaryl-[acp] methyl ester; Glutaryl-[acp] methyl ester; 3-Ketopimeloyl-[acp] methyl ester; 3-Hydroxypimeloyl-[acp] methyl ester; Enoylpimeloyl-[acp] methyl ester; Bisnorbiotin; Tetranorbiotin; Biotin sulfoxide; Biotin sulfone; Long-chain acyl-[acyl-carrier protein]

The pathway described above: Biotin metabolism - Xanthomonas oryzae pv. oryzae MAFF 311018
KEGG pathway xom00780
Class: Metabolism > Metabolism of cofactors and vitamins

Biotin (vitamin H or vitamin B7) is the essential cofactor of biotin-dependent carboxylases, such as pyruvate carboxylase and acetyl-CoA carboxylase. Mammals cannot synthesize biotin, while in bacteria, fungi, and plants it is synthesized from pimelate thioester through different pathways. In E. coli and many organisms, pimelate thioester is derived from malonyl-ACP. The pathway starts with the methylation to malonyl-ACP methyl ester, followed by the fatty acid chain elongation cycle to form pimeloyl-ACP methyl ester, which is then demethylated to form pimeloyl-ACP. Pimeloyl-ACP is converted to biotin through the final four steps in the biotin bicyclic ring assembly, which are conserved among biotin-producing organisms. In B. subtilis, biotin is derived from pimeloyl-ACP formed by oxidative cleavage of long-chain acyl-ACPs. Some bacteria synthesize biotin from pimeloyl-CoA derived from pimelate. Biotin is covalently attached to biotin-dependent carboxylase by biotin protein ligase, also known as holocarboxylase synthase in mammals, to form an active holocarboxylase. After degradation of the biotinylated carboxylase into biocytin, it is further degraded by biotinidase to release free biotin, which is recycled in holocarboxylase synthesis. Biotin is catabolized by beta-oxidation of the valeric acid side chain or oxidation of sulfur in the heterocyclic ring.

Modules complete in this genome
- Biotin biosynthesis, pimeloyl-ACP/CoA => biotin (M00123)
